One subsystem of Path2Models BMID000000140277, a genome-scale metabolic model of Streptomyces violaceusniger Tu 4113: 1 reaction and 3 genes.
The model assigns no subsystems; reactions are grouped by the KEGG pathway of their KEGG reaction, so a group may be only a fragment of its pathway. Arrows are two-way because the pipeline did not curate directions.

1. Acetyl-CoA:carbon-dioxide ligase (ADP-forming), EC 6.4.1.2
   H(+) + malonyl-CoA(5-) + ADP + phosphate <=> acetyl-CoA(4-) + ATP + bicarbonate  (intracellular)
   Genes: Strvi_6805 or Strvi_8095 or Strvi_8532
   KEGG R00742

Genes: Strvi_6805, Strvi_8095, Strvi_8532

Subsystem: Aflatoxin biosynthesis